# Cardiolipin Biosynthesis CL(22:5(4Z,7Z,10Z,13Z,16Z)/18:4(6Z,9Z,12Z,15Z)/20:2(11Z,14Z)/16:1(9Z)) (SMP0244734)

Organism: Homo sapiens
Category: Metabolite Pathway / Metabolic

## Summary
Cardiolipin (CL) is an important component of the inner mitochondrial membrane where it constitutes about 20% of the total lipid composition. It is essential for the optimal function of numerous enzymes that are involved in mitochondrial energy metabolism (Wikipedia). Cardiolipin biosynthesis occurs mainly in the mitochondria, but there also exists an alternative synthesis route for CDP-diacylglycerol that takes place in the endoplasmic reticulum. This second route may supplement this pathway. All membrane-localized enzymes are coloured dark green in the image. First, dihydroxyacetone phosphate (or glycerone phosphate) from glycolysis is used by the cytosolic enzyme glycerol-3-phosphate dehydrogenase [NAD(+)] to synthesize sn-glycerol 3-phosphate. Second, the mitochondrial outer membrane enzyme glycerol-3-phosphate acyltransferase esterifies an acyl-group to the sn-1 position of sn-glycerol 3-phosphate to form 1-acyl-sn-glycerol 3-phosphate (lysophosphatidic acid or LPA). Third, the enzyme 1-acyl-sn-glycerol-3-phosphate acyltransferase converts LPA into phosphatidic acid (PA or 1,2-diacyl-sn-glycerol 3-phosphate) by esterifying an acyl-group to the sn-2 position of the glycerol backbone. PA is then transferred to the inner mitochondrial membrane to continue cardiolipin synthesis. Fourth, magnesium-dependent phosphatidate cytidylyltransferase catalyzes the conversion of PA into CDP-diacylglycerol. Fifth, CDP-diacylglycerol--glycerol-3-phosphate 3-phosphatidyltransferase synthesizes phosphatidylglycerophosphate (PGP). Sixth, phosphatidylglycerophosphatase and protein-tyrosine phosphatase dephosphorylates PGP to form phosphatidylglycerol (PG). Last, cardiolipin synthase catalyzes the synthesis of cardiolipin by transferring a phosphatidyl group from a second CDP-diacylglycerol to PG. It requires a divalent metal cation cofactor.

## Proteins
Glycerol-3-phosphate dehydrogenase [NAD(+)], cytoplasmic (GPD1, P21695); 1-Acyl-sn-glycerol-3-phosphate acyltransferase epsilon (AGPAT5, Q9NUQ2); Phosphatidate cytidylyltransferase 2 (CDS2, O95674); CDP-diacylglycerol--glycerol-3-phosphate 3-phosphatidyltransferase, mitochondrial (PGS1, Q32NB8); Phosphatidylglycerophosphatase and protein-tyrosine phosphatase 1 (PTPMT1, Q8WUK0); Cardiolipin synthase (CRLS1, Q9UJA2); Glycerol-3-phosphate acyltransferase

## Genes in the diagram
GPAM

## Metabolites
Coenzyme A; Cytidine monophosphate; Cytidine triphosphate; Dihydroxyacetone phosphate; Glycerol 3-phosphate; Hydrogen Ion; LysoPA(22:5(4Z,7Z,10Z,13Z,16Z)/0:0); NAD; NADH; Osbondoyl-CoA; PA(22:5(4Z,7Z,10Z,13Z,16Z)/18:4(6Z,9Z,12Z,15Z)); PG(16:0/16:0); Phosphate; Pyrophosphate; Stearidonoyl-CoA; Water

## Reactions among these elements
1. Dihydroxyacetone phosphate + NADH => Glycerol 3-phosphate + NAD; catalysed by Glycerol-3-phosphate dehydrogenase [NAD(+)], cytoplasmic (GPD1)
2. Osbondoyl-CoA + Glycerol 3-phosphate => Coenzyme A + LysoPA(22:5(4Z,7Z,10Z,13Z,16Z)/0:0); catalysed by Glycerol-3-phosphate acyltransferase (GPAM)

## References
PMID 16678169, PMID 21173190, PMID 22409430, PMID 18238778, PMID 16460752, PMID 24549054, PMID 7772607, PMID 14702039, PMID 17974005